Phosphatidylethanolamine Biosynthesis PE(20:0/LTE4) (SMP0127364, PW128983)

Organism: Homo sapiens
Category: Metabolic

Description:
Phosphatidylethanolamines (PE) are a class of phospholipids that incorporate a phosphoric acid headgroup into a diacylglycerol backbone. They are the second most abundant phospholipid in eukaryotic cell membranes, and contrary to phosphatidylcholine, it is concentrated with phosphatidylserine in the cell membrane's inner leaflet. In Homo sapiens, there exist two phosphatidylethanolamine biosynthesis pathways. In the visualization, all enzymes that are dark green in colour are membrane-localized. The first pathway synthesizes phosphatidylethanolamine from ethanolamine via the Kennedy pathway. First, the cytosol-localized enzyme choline/ethanolamine kinase catalyzes the conversion of choline into phosphocholine. Second, choline-phosphate cytidylyltransferase, localized to the endoplasmic reticulum membrane, catalyzes the conversion of phosphocholine to CDP-choline. Last, choline/ethanolaminephosphotransferase catalyzes phosphatidylcholine biosynthesis from CDP-choline. It requires either magnesium or manganese ions as cofactors. Phosphatidylethanolamine is also synthesized from phosphatidylserine at the mitochondrial inner membrane by phosphatidylserine decarboxylase. Phosphatidylserine, itself, is synthesized using a base-exchange reaction with phosphatidylcholine. This reaction is catalyzed by phosphatidylserine synthase which is located in the endoplasmic reticulum membrane.

Reactions among these elements:
1. Ethanolamine + Adenosine triphosphate => O-Phosphoethanolamine + Adenosine diphosphate + Hydrogen Ion; enzyme: Choline/ethanolamine kinase (CHKA)
2. Cytidine triphosphate + O-Phosphoethanolamine => Pyrophosphate + CDP-ethanolamine; enzyme: Ethanolamine-phosphate cytidylyltransferase (PCYT2)

Proteins:
Choline/ethanolamine kinase (CHKB, Q9Y259); Ethanolamine-phosphate cytidylyltransferase (PCYT2, Q99447); PhosphatidylSerine SYnthase; Choline/EthanolaminePhosphoTransferase

Genes in the diagram:
CHKA, PTDSS1, PISD, CEPT1

Metabolites:
Adenosine diphosphate; Adenosine triphosphate; Carbon dioxide; CDP-ethanolamine; Choline; Cytidine monophosphate; Cytidine triphosphate; Ethanolamine; Hydrogen Ion; L-Serine; O-Phosphoethanolamine; Phosphatidylcholine; Pyrophosphate

References:
PMID 22791820, PMID 10893425, PMID 19915674, PMID 1618328, PMID 16554811, PMID 15489334, PMID 9083101, PMID 14702039